# Biosynthesis of cofactors - Rhodococcoides fascians D188 (part 2 of 2)
KEGG pathway rfa01240
Organism: Rhodococcoides fascians D188 (Prokaryotes > Bacteria > Actinomycetota > Rhodococcoides)
Genes are placed on KEGG's reference pathway by orthology. The organism may not use every step.

## Menaquinone biosynthesis, chorismate (+ polyprenyl-PP) => menaquinol (module M00116, partly present)
(4) (1R,6R)-6-Hydroxy-2-succinylcyclohexa-2,4-diene-1-carboxylate => 2-Succinylbenzoate. 2-Succinylbenzoate + H2O <=> (1R,6R)-6-Hydroxy-2-succinylcyclohexa-2,4-diene-1-carboxylate (R04031, EC 4.2.1.113). Catalysed by o-succinylbenzoate synthase: menC (A3L23_02875).
(5) 2-Succinylbenzoate => 2-Succinylbenzoyl-CoA. ATP + 2-Succinylbenzoate + CoA <=> AMP + Diphosphate + 2-Succinylbenzoyl-CoA (R04030, EC 6.2.1.26). Catalysed by o-succinylbenzoate---CoA ligase: menE (A3L23_02864).
(6) 2-Succinylbenzoyl-CoA => 1,4-Dihydroxy-2-naphthoyl-CoA. 2-Succinylbenzoyl-CoA <=> 1,4-Dihydroxy-2-naphthoyl-CoA + H2O (R07263, EC 4.1.3.36). Catalysed by naphthoate synthase: menB (A3L23_02873).
(7) 1,4-Dihydroxy-2-naphthoyl-CoA => 1,4-Dihydroxy-2-naphthoate. 1,4-Dihydroxy-2-naphthoyl-CoA + H2O <=> 1,4-Dihydroxy-2-naphthoate + CoA (R07262, EC 3.1.2.28). Catalysed by 1,4-dihydroxy-2-naphthoyl-CoA hydrolase: A3L23_04198, A3L23_04845.
(8) 1,4-Dihydroxy-2-naphthoate + all-trans-Polyprenyl diphosphate => Demethylmenaquinol. all-trans-Polyprenyl diphosphate + 1,4-Dihydroxy-2-naphthoate <=> Demethylmenaquinol + Diphosphate + CO2 (R10757, EC 2.5.1.74). Catalysed by 1,4-dihydroxy-2-naphthoate polyprenyltransferase: menA_1 (A3L23_02854).
(9) Demethylmenaquinol => Menaquinol. Demethylmenaquinol + S-Adenosyl-L-methionine <=> Menaquinol + S-Adenosyl-L-homocysteine (R09736, EC 2.1.1.163). Catalysed by demethylmenaquinone methyltransferase / 2-methoxy-6-polyprenyl-1,4-benzoquinol methylase: menG_4 (A3L23_02886).

## De novo pyrimidine biosynthesis, glutamine (+ PRPP) => UMP (module M00051, partly present)
(1) L-Glutamine => Carbamoyl phosphate. 2 ATP + L-Glutamine + HCO3- + H2O <=> 2 ADP + Orthophosphate + L-Glutamate + Carbamoyl phosphate (R00575, EC 6.3.5.5). Catalysed by carbamoyl-phosphate synthase large subunit: carB_1 (A3L23_04373); carbamoyl-phosphate synthase small subunit: carA_1 (A3L23_04374).
(2) Carbamoyl phosphate => N-Carbamoyl-L-aspartate. Carbamoyl phosphate + L-Aspartate <=> Orthophosphate + N-Carbamoyl-L-aspartate (R01397, EC 2.1.3.2). Catalysed by aspartate carbamoyltransferase catalytic subunit: pyrB (A3L23_04377).
(3) N-Carbamoyl-L-aspartate => (S)-Dihydroorotate. (S)-Dihydroorotate + H2O <=> N-Carbamoyl-L-aspartate (R01993, EC 3.5.2.3). Catalysed by dihydroorotase: pyrC (A3L23_04376).
(4) (S)-Dihydroorotate => Orotate. (S)-Dihydroorotate + Quinone <=> Orotate + Hydroquinone (R01868, EC 1.3.5.2). Catalysed by dihydroorotate dehydrogenase: pyrD (A3L23_04292).
(5) Orotate + 5-Phospho-alpha-D-ribose 1-diphosphate => Orotidine 5'-phosphate. Orotidine 5'-phosphate + Diphosphate <=> Orotate + 5-Phospho-alpha-D-ribose 1-diphosphate (R01870, EC 2.4.2.10). Catalysed by orotate phosphoribosyltransferase: pyrE (A3L23_02565).
(6) Orotidine 5'-phosphate => UMP. Orotidine 5'-phosphate <=> UMP + CO2 (R00965, EC 4.1.1.23). Catalysed by orotidine-5'-phosphate decarboxylase: pyrF (A3L23_04372).

## NAD biosynthesis, tryptophan => quinolinate => NAD (module M00912, partly present)
(1) L-Tryptophan => L-Formylkynurenine. L-Tryptophan + Oxygen <=> L-Formylkynurenine (R00678, EC 1.13.11.11). Catalysed by tryptophan 2,3-dioxygenase: kynA (A3L23_02295).
(2) L-Formylkynurenine => L-Kynurenine. Reaction R01959. No gene is listed for this step.
(3) L-Kynurenine => 3-Hydroxy-L-kynurenine. Reaction R01960. No gene is listed for this step.
(4) 3-Hydroxy-L-kynurenine => 3-Hydroxyanthranilate. 3-Hydroxy-L-kynurenine + H2O <=> 3-Hydroxyanthranilate + L-Alanine (R02668, EC 3.7.1.3). Catalysed by kynureninase: kynU (A3L23_02296).
(5) 3-Hydroxyanthranilate => 2-Amino-3-carboxymuconate semialdehyde. Reaction R02665. No gene is listed for this step.
(6) 2-Amino-3-carboxymuconate semialdehyde => Quinolinate. Quinolinate + H2O <=> 2-Amino-3-carboxymuconate semialdehyde (R04293). Non-enzymatic.
(7) Quinolinate => Nicotinate D-ribonucleotide. Reaction R03348 (nadC), as in step 3 of module M00115.
(8) Nicotinate D-ribonucleotide => Deamino-NAD+. Reaction R03005 (nadD), as in step 4 of module M00115.
(9) Deamino-NAD+ => NAD+. Reaction R00189 (nadE_1, nadE_3), as in step 5 of module M00115. Alternatively: Reaction R00257 (nadE_2), as in step 5 of module M00115.

## Thiamine biosynthesis, prokaryotes, AIR (+ DXP/glycine) => TMP/TPP (module M00895, partly present)
(1) Sulfur-carrier protein => Adenylyl-[sulfur-carrier protein]. Reaction R07459. No gene is listed for this step.
(2) Adenylyl-[sulfur-carrier protein] => Thiocarboxy-[sulfur-carrier protein]. Reaction R07461. No gene is listed for this step.
(3) New starting compound: Glycine => Iminoglycine. Glycine + Oxygen <=> Iminoglycine + Hydrogen peroxide (R07463, EC 1.4.3.19). Catalysed by glycine oxidase: hcnC_2 (A3L23_02653).
(4) 1-Deoxy-D-xylulose 5-phosphate + Iminoglycine + Thiocarboxy-[sulfur-carrier protein] => 2-[(2R,5Z)-2-Carboxy-4-methylthiazol-5(2H)-ylidene]ethyl phosphate. 1-Deoxy-D-xylulose 5-phosphate + Iminoglycine + Thiocarboxy-[sulfur-carrier protein] <=> 2-[(2R,5Z)-2-Carboxy-4-methylthiazol-5(2H)-ylidene]ethyl phosphate + Sulfur-carrier protein + 2 H2O (R10247, EC 2.8.1.10). Catalysed by thiazole synthase: thiG (A3L23_02655).
(5) 2-[(2R,5Z)-2-Carboxy-4-methylthiazol-5(2H)-ylidene]ethyl phosphate => 2-(2-Carboxy-4-methylthiazol-5-yl)ethyl phosphate. Reaction R09977. No gene is listed for this step.
(6) New starting compound: Aminoimidazole ribotide => 4-Amino-2-methyl-5-(phosphooxymethyl)pyrimidine. Reaction R03472. No gene is listed for this step.
(7) 4-Amino-2-methyl-5-(phosphooxymethyl)pyrimidine => 4-Amino-5-hydroxymethyl-2-methylpyrimidine diphosphate. ATP + 4-Amino-2-methyl-5-(phosphooxymethyl)pyrimidine <=> ADP + 4-Amino-5-hydroxymethyl-2-methylpyrimidine diphosphate (R04509, EC 2.7.4.7). Catalysed by hydroxymethylpyrimidine/phosphomethylpyrimidine kinase: thiD (A3L23_02660).
(8) 4-Amino-5-hydroxymethyl-2-methylpyrimidine diphosphate + 2-(2-Carboxy-4-methylthiazol-5-yl)ethyl phosphate => Thiamin monophosphate. 4-Amino-5-hydroxymethyl-2-methylpyrimidine diphosphate + 2-(2-Carboxy-4-methylthiazol-5-yl)ethyl phosphate <=> Thiamin monophosphate + Diphosphate + CO2 (R10712, EC 2.5.1.3). Catalysed by thiamine-phosphate pyrophosphorylase: thiE (A3L23_02652).
(9) Thiamin monophosphate => Thiamin diphosphate. ATP + Thiamin monophosphate <=> ADP + Thiamin diphosphate (R00617, EC 2.7.4.16). Catalysed by thiamine-monophosphate kinase: thiL_2 (A3L23_04711).

## Pantothenate biosynthesis, valine/L-aspartate => pantothenate (module M00119, partly present)
(1) L-Valine <=> 3-Methyl-2-oxobutanoic acid. L-Valine + 2-Oxoglutarate <=> 3-Methyl-2-oxobutanoic acid + L-Glutamate (R01214, EC 2.6.1.42). Catalysed by branched-chain amino acid aminotransferase: ilvE_1 (A3L23_01945), ilvE_2 (A3L23_03892).
(2) 3-Methyl-2-oxobutanoic acid => 2-Dehydropantoate. 5,10-Methylenetetrahydrofolate + 3-Methyl-2-oxobutanoic acid + H2O <=> Tetrahydrofolate + 2-Dehydropantoate (R01226, EC 2.1.2.11). Catalysed by 3-methyl-2-oxobutanoate hydroxymethyltransferase: panB (A3L23_03873).
(3) 2-Dehydropantoate => (R)-Pantoate. Reaction R02472. No gene is listed for this step.
(4) New starting compound: L-Aspartate => beta-Alanine. L-Aspartate <=> beta-Alanine + CO2 (R00489, EC 4.1.1.11). Catalysed by aspartate 1-decarboxylase: panD_1 (A3L23_00821), panD_2 (A3L23_02515).
(5) (R)-Pantoate + beta-Alanine => Pantothenate. ATP + (R)-Pantoate + beta-Alanine <=> AMP + Diphosphate + Pantothenate (R02473, EC 6.3.2.1). Catalysed by pantoate--beta-alanine ligase: panC (A3L23_02514).

## Molybdenum cofactor biosynthesis, GTP => molybdenum cofactor (module M00880, partly present)
(1) GTP => (8S)-3',8-Cyclo-7,8-dihydroguanosine 5'-triphosphate. GTP + S-Adenosyl-L-methionine + Reduced acceptor <=> (8S)-3',8-Cyclo-7,8-dihydroguanosine 5'-triphosphate + 5'-Deoxyadenosine + L-Methionine + Acceptor (R09394, EC 4.1.99.22). Catalysed by GTP 3',8-cyclase: moaA2 (A3L23_04790).
(2) (8S)-3',8-Cyclo-7,8-dihydroguanosine 5'-triphosphate => Precursor Z. (8S)-3',8-Cyclo-7,8-dihydroguanosine 5'-triphosphate + H2O <=> Precursor Z + Diphosphate (R11372, EC 4.6.1.17). Catalysed by cyclic pyranopterin monophosphate synthase: moaC2 (A3L23_04792).
(3) Precursor Z => Molybdopterin. Precursor Z + 2 Thiocarboxy-[sulfur-carrier protein] <=> Molybdopterin + 2 Sulfur-carrier protein (R09395, EC 2.8.1.12). Catalysed by molybdopterin synthase catalytic subunit: moaE2_2 (A3L23_04793).
(4) Molybdopterin => Adenylated molybdopterin. Reaction R09726. No gene is listed for this step.
(5) Adenylated molybdopterin => Molybdoenzyme molybdenum cofactor. Adenylated molybdopterin + Molybdate <=> Molybdoenzyme molybdenum cofactor + AMP + H2O (R09735, EC 2.10.1.1). Catalysed by molybdopterin molybdotransferase: moeA1 (A3L23_00566), moaE2_1 (A3L23_04791), moeA (A3L23_04846).

## C1-unit interconversion, prokaryotes (module M00140, partly present)
(1) Tetrahydrofolate => 5,10-Methylenetetrahydrofolate. 5,10-Methylenetetrahydrofolate + Glycine + H2O <=> Tetrahydrofolate + L-Serine (R00945, EC 2.1.2.1). Catalysed by glycine hydroxymethyltransferase: glyA2 (A3L23_02144), glyA1 (A3L23_03011).
(2) 5,10-Methylenetetrahydrofolate <=> 5,10-Methenyltetrahydrofolate. 5,10-Methylenetetrahydrofolate + NADP+ <=> 5,10-Methenyltetrahydrofolate + NADPH (R01220, EC 1.5.1.5). Catalysed by methylenetetrahydrofolate dehydrogenase (NADP+) / methenyltetrahydrofolate cyclohydrolase: folD_1 (A3L23_00154), folD_2 (A3L23_02127).
(3) 5,10-Methenyltetrahydrofolate <=> 10-Formyltetrahydrofolate. 5,10-Methenyltetrahydrofolate + H2O <=> 10-Formyltetrahydrofolate + H+ (R01655, EC 3.5.4.9). Catalysed by methylenetetrahydrofolate dehydrogenase (NADP+) / methenyltetrahydrofolate cyclohydrolase: folD_1, folD_2.
(4) 10-Formyltetrahydrofolate => Tetrahydrofolate. Reaction R00943. No gene is listed for this step.

## Further reactions
* Cobalt-sirohydrochlorin => Cobalt-factor III. Cobalt-sirohydrochlorin + S-Adenosyl-L-methionine <=> Cobalt-factor III + S-Adenosyl-L-homocysteine (R05808, EC 2.1.1.151). Catalysed by precorrin-2 C20-methyltransferase / precorrin-3B C17-methyltransferase: cobIJ.
* Cobalt-precorrin 4 => Cobalt-precorrin 5A. Cobalt-precorrin 4 + S-Adenosyl-L-methionine <=> Cobalt-precorrin 5A + S-Adenosyl-L-homocysteine (R05810, EC 2.1.1.271). Catalysed by precorrin-4/cobalt-precorrin-4 C11-methyltransferase: cobM.
* Cobalt-precorrin 5A => Cobalt-precorrin 5B. Cobalt-precorrin 5A + H2O <=> Cobalt-precorrin 5B + Acetaldehyde (R07772, EC 3.7.1.12). Catalysed by cobalt-precorrin 5A hydrolase: A3L23_04632.
* Cobalt-precorrin 6 => Cobalt-dihydro-precorrin 6. Cobalt-precorrin 6 + NADH + H+ <=> Cobalt-dihydro-precorrin 6 + NAD+ (R05812, EC 1.3.1.106). Catalysed by precorrin-6A/cobalt-precorrin-6A reductase: cobK.
* Cobalt-dihydro-precorrin 6 => Cobalt-precorrin 7. Cobalt-dihydro-precorrin 6 + S-Adenosyl-L-methionine <=> Cobalt-precorrin 7 + S-Adenosyl-L-homocysteine + CO2 (R07774, EC 2.1.1.196). Catalysed by precorrin-6B C5,15-methyltransferase / cobalt-precorrin-6B C5,C15-methyltransferase: cobL.
* Cobalt-precorrin 7 => Cobalt-precorrin 8. Cobalt-precorrin 7 + S-Adenosyl-L-methionine <=> Cobalt-precorrin 8 + S-Adenosyl-L-homocysteine (R07775, EC 2.1.1.289). Catalysed by precorrin-6B C5,15-methyltransferase / cobalt-precorrin-6B C5,C15-methyltransferase: cobL.
* Cobalt-precorrin 8 <=> Cobyrinate (R05814, EC 5.4.99.60). Catalysed by precorrin-8X/cobalt-precorrin-8 methylmutase: cobH.
* Cobyrinate => Cob(II)yrinate a,c diamide. Cobyrinate + 2 L-Glutamine + 2 ATP + 2 H2O <=> Cob(II)yrinate a,c diamide + 2 L-Glutamate + 2 ADP + 2 Orthophosphate (R05815, EC 6.3.5.11). Catalysed by cobyrinic acid a,c-diamide synthase: cobB_3.
* Malonyl-[acp] methyl ester => 3-Ketoglutaryl-[acp] methyl ester. Malonyl-[acp] methyl ester + Malonyl-[acyl-carrier protein] <=> 3-Ketoglutaryl-[acp] methyl ester + CO2 + Acyl-carrier protein (R10115, EC 2.3.1.179). Catalysed by 3-oxoacyl-[acyl-carrier-protein] synthase II: fabF_1 (A3L23_00416).
* 3-Ketoglutaryl-[acp] methyl ester => 3-Hydroxyglutaryl-[acp] methyl ester. 3-Ketoglutaryl-[acp] methyl ester + NADPH + H+ <=> 3-Hydroxyglutaryl-[acp] methyl ester + NADP+ (R10116, EC 1.1.1.100). Catalysed by 3-oxoacyl-[acyl-carrier protein] reductase: fabG_1 (A3L23_00160), fabG_4 (A3L23_00443), fabG_8 (A3L23_01385), novJ (A3L23_01487), ped (A3L23_01608), budC_3 (A3L23_04593).
* Glutaryl-[acp] methyl ester => 3-Ketopimeloyl-[acp] methyl ester. Glutaryl-[acp] methyl ester + Malonyl-[acyl-carrier protein] <=> 3-Ketopimeloyl-[acp] methyl ester + CO2 + Acyl-carrier protein (R10119, EC 2.3.1.179). Catalysed by 3-oxoacyl-[acyl-carrier-protein] synthase II: fabF_1.
* 3-Ketopimeloyl-[acp] methyl ester => 3-Hydroxypimeloyl-[acp] methyl ester. 3-Ketopimeloyl-[acp] methyl ester + NADPH + H+ <=> 3-Hydroxypimeloyl-[acp] methyl ester + NADP+ (R10120, EC 1.1.1.100). Catalysed by 3-oxoacyl-[acyl-carrier protein] reductase: fabG_1, fabG_4, fabG_8, novJ, ped, budC_3.
* 2-Methoxy-6-all-trans-polyprenyl-1,4-benzoquinol => 5-Methoxy-2-methyl-3-(all-trans-polyprenyl)benzene-1,4-diol. S-Adenosyl-L-methionine + 2-Methoxy-6-all-trans-polyprenyl-1,4-benzoquinol <=> S-Adenosyl-L-homocysteine + 5-Methoxy-2-methyl-3-(all-trans-polyprenyl)benzene-1,4-diol (R09737, EC 2.1.1.201). Catalysed by demethylmenaquinone methyltransferase / 2-methoxy-6-polyprenyl-1,4-benzoquinol methylase: menG_4.
* D-Fructose 6-phosphate => D-Mannose 6-phosphate. D-Mannose 6-phosphate <=> D-Fructose 6-phosphate (R00772, EC 5.3.1.8). Catalysed by mannose-6-phosphate isomerase: manA (A3L23_00041).
* D-Mannose 1-phosphate => GDP-mannose. GTP + D-Mannose 1-phosphate <=> Diphosphate + GDP-mannose (R00885, EC 2.7.7.13). Catalysed by mannose-1-phosphate guanylyltransferase: hddC (A3L23_00050).
* D-Glucose 1-phosphate => UDP-glucose. UTP + D-Glucose 1-phosphate <=> Diphosphate + UDP-glucose (R00289, EC 2.7.7.9). Catalysed by UTP--glucose-1-phosphate uridylyltransferase: gtaB (A3L23_00567).
* UDP-glucose => UDP-glucuronate. UDP-glucose + H2O + 2 NAD+ <=> UDP-glucuronate + 2 NADH + 2 H+ (R00286, EC 1.1.1.22). Catalysed by UDPglucose 6-dehydrogenase: ywqF (A3L23_01254).
* 2-Oxo-3-hydroxy-4-phosphobutanoate <=> O-Phospho-4-hydroxy-L-threonine. O-Phospho-4-hydroxy-L-threonine + 2-Oxoglutarate <=> 2-Oxo-3-hydroxy-4-phosphobutanoate + L-Glutamate (R05085, EC 2.6.1.52). Catalysed by phosphoserine aminotransferase: serC (A3L23_00703).
* Pyridoxine phosphate => Pyridoxal phosphate. Pyridoxine phosphate + Oxygen <=> Hydrogen peroxide + Pyridoxal phosphate (R00278, EC 1.4.3.5). Catalysed by pyridoxamine 5'-phosphate oxidase: pdxH (A3L23_00701).
* (2S)-2-Phospholactate => (2S)-Lactyl-2-diphospho-5'-guanosine. (2S)-2-Phospholactate + GTP <=> (2S)-Lactyl-2-diphospho-5'-guanosine + Diphosphate (R09397, EC 2.7.7.68). Catalysed by 2-phospho-L-lactate/phosphoenolpyruvate guanylyltransferase: cofC (A3L23_04716).
* (2S)-Lactyl-2-diphospho-5'-guanosine + 7,8-Didemethyl-8-hydroxy-5-deazariboflavin => Coenzyme F420-0. 7,8-Didemethyl-8-hydroxy-5-deazariboflavin + (2S)-Lactyl-2-diphospho-5'-guanosine <=> Coenzyme F420-0 + GMP (R09398, EC 2.7.8.28). Catalysed by LPPG:FO 2-phospho-L-lactate transferase: cofD (A3L23_00047).
* (2R)-O-Phospho-3-sulfolactate => (2R)-3-Sulfolactate. (2R)-O-Phospho-3-sulfolactate + H2O <=> (2R)-3-Sulfolactate + Orthophosphate (R05789, EC 3.1.3.71). Catalysed by 2-phosphosulfolactate phosphatase: comB (A3L23_04591).
* 3-Aminopropanal => beta-Alanine. 3-Aminopropanal + NAD+ + H2O <=> beta-Alanine + NADH + H+ (R00904, EC 1.2.1.3). Catalysed by aldehyde dehydrogenase (NAD+): ald_1 (A3L23_01007).
* 8-Amino-7-(carboxyamino)nonanoate => Dethiobiotin. 8-Amino-7-(carboxyamino)nonanoate + ATP <=> Dethiobiotin + ADP + Orthophosphate (R12934, EC 6.3.3.3). Catalysed by dethiobiotin synthetase: bioD.
* L-Glutamate => gamma-L-Glutamyl-L-cysteine. ATP + L-Glutamate + L-Cysteine <=> ADP + Orthophosphate + gamma-L-Glutamyl-L-cysteine (R00894, EC 6.3.2.2). Catalysed by glutamate---cysteine ligase: egtA (A3L23_00522).
* D-Ribose 5-phosphate + D-Glyceraldehyde 3-phosphate + L-Glutamine => Pyridoxal phosphate. D-Ribose 5-phosphate + D-Glyceraldehyde 3-phosphate + L-Glutamine <=> Pyridoxal phosphate + L-Glutamate + 3 H2O + Orthophosphate (R10089, EC 4.3.3.6). Catalysed by pyridoxal 5'-phosphate synthase pdxS subunit: pdxS (A3L23_04419); pyridoxal 5'-phosphate synthase pdxT subunit: pdxT (A3L23_04416).
* Chorismate => 4-Amino-4-deoxychorismate. Chorismate + L-Glutamine <=> 4-Amino-4-deoxychorismate + L-Glutamate (R01716, EC 2.6.1.85). Catalysed by para-aminobenzoate synthetase component II: trpG (A3L23_01841); para-aminobenzoate synthetase: pabB (A3L23_04227).
* 4-Amino-4-deoxychorismate => 4-Aminobenzoate. 4-Amino-4-deoxychorismate <=> 4-Aminobenzoate + Pyruvate (R05553, EC 4.1.3.38). Catalysed by 4-amino-4-deoxychorismate lyase: pabC (A3L23_00779).
* Phylloquinone => Phylloquinol. Phylloquinone + NADH + H+ <=> Phylloquinol + NAD+ (R03816, EC 1.6.5.2). Catalysed by NAD(P)H dehydrogenase (quinone): kefF_1 (A3L23_00974), kefF_2 (A3L23_01268); NAD(P)H dehydrogenase (quinone): A3L23_00976; NAD(P)H dehydrogenase (quinone): qorB (A3L23_00870).
* Heme => Heme O. Heme + H2O + trans,trans-Farnesyl diphosphate <=> Heme O + Diphosphate (R07411, EC 2.5.1.141). Catalysed by heme o synthase: ctaB (A3L23_04341).
* Heme O => Heme A. Heme O + H2O + 2 Acceptor <=> Heme A + 2 Reduced acceptor (R07412, EC 1.17.99.9). Catalysed by heme a synthase: ctaA (A3L23_04338).
* GTP => 7,8-Dihydroneopterin 3'-triphosphate. GTP + H2O <=> 7,8-Dihydroneopterin 3'-triphosphate + Formate (R00424, EC 3.5.4.16). Catalysed by GTP cyclohydrolase IA: folE.
* 4-Methyl-5-(2-phosphooxyethyl)thiazole + 4-Amino-5-hydroxymethyl-2-methylpyrimidine diphosphate => Thiamin monophosphate. 4-Amino-5-hydroxymethyl-2-methylpyrimidine diphosphate + 4-Methyl-5-(2-phosphooxyethyl)thiazole <=> Diphosphate + Thiamin monophosphate (R03223, EC 2.5.1.3). Catalysed by thiamine-phosphate pyrophosphorylase: thiE.
* Menaquinone => Menaquinol. Menaquinone + H+ + NADH <=> Menaquinol + NAD+ (R02964, EC 1.6.5.2). Catalysed by NAD(P)H dehydrogenase (quinone): kefF_1, kefF_2; NAD(P)H dehydrogenase (quinone): A3L23_00976; NAD(P)H dehydrogenase (quinone): qorB.
* NAD+ => NADP+. ATP + NAD+ <=> ADP + NADP+ (R00104, EC 2.7.1.23). Catalysed by NAD+ kinase: ppnK (A3L23_04092).
* Dihydrofolate <=> Folate. Dihydrofolate + NAD+ <=> Folate + NADH + H+ (R02235, EC 1.5.1.3). Catalysed by dihydrofolate reductase: folA.
* Folate => Tetrahydrofolate. Tetrahydrofolate + 2 NAD+ <=> Folate + 2 NADH + 2 H+ (R00937, EC 1.5.1.3). Catalysed by dihydrofolate reductase: folA.
* Tetrahydrofolate <=> THF-L-glutamate. ATP + Tetrahydrofolate + L-Glutamate <=> ADP + Orthophosphate + THF-L-glutamate (R00942, EC 6.3.2.17). Catalysed by dihydrofolate synthase / folylpolyglutamate synthase: fgs.
* Folate => Tetrahydrofolate. Tetrahydrofolate + 2 NADP+ <=> Folate + 2 NADPH + 2 H+ (R00940, EC 1.5.1.3). Catalysed by dihydrofolate reductase: folA.
* Dihydrofolate <=> Folate. Dihydrofolate + NADP+ <=> Folate + NADPH + H+ (R02236, EC 1.5.1.3). Catalysed by dihydrofolate reductase: folA.
* Thiamine => 5-(2-Hydroxyethyl)-4-methylthiazole + 4-Amino-5-hydroxymethyl-2-methylpyrimidine. Thiamine + H2O <=> 4-Amino-5-hydroxymethyl-2-methylpyrimidine + 5-(2-Hydroxyethyl)-4-methylthiazole + H+ (R02133, EC 3.5.99.2). Catalysed by thiaminase (transcriptional activator TenA): tenA (A3L23_03222).
* 4-Amino-5-hydroxymethyl-2-methylpyrimidine => 4-Amino-2-methyl-5-(phosphooxymethyl)pyrimidine. ATP + 4-Amino-5-hydroxymethyl-2-methylpyrimidine <=> ADP + 4-Amino-2-methyl-5-(phosphooxymethyl)pyrimidine (R03471, EC 2.7.1.49). Catalysed by hydroxymethylpyrimidine/phosphomethylpyrimidine kinase: thiD.
* 5-(2-Hydroxyethyl)-4-methylthiazole => 4-Methyl-5-(2-phosphooxyethyl)thiazole. ATP + 5-(2-Hydroxyethyl)-4-methylthiazole <=> ADP + 4-Methyl-5-(2-phosphooxyethyl)thiazole (R04448, EC 2.7.1.50). Catalysed by hydroxyethylthiazole kinase: thiM (A3L23_00803).
* Enzyme N6-(dihydrolipoyl)lysine <=> Enzyme N6-(lipoyl)lysine. Enzyme N6-(dihydrolipoyl)lysine + NAD+ <=> Enzyme N6-(lipoyl)lysine + NADH + H+ (R07618, EC 1.8.1.4). Catalysed by dihydrolipoyl dehydrogenase: lpd (A3L23_01025), pdhD (A3L23_02243), lpdC (A3L23_02724).
* Pyridoxal <=> Pyridoxal phosphate. ATP + Pyridoxal <=> ADP + Pyridoxal phosphate (R00174, EC 2.7.1.35). Catalysed by pyridoxine kinase: pdxK (A3L23_00390).
* L-Methionine => S-Adenosyl-L-methionine. Orthophosphate + Diphosphate + S-Adenosyl-L-methionine <=> ATP + L-Methionine + H2O (R00177, EC 2.5.1.6). Catalysed by S-adenosylmethionine synthetase: metK (A3L23_04367).
* Nicotinamide => Nicotinate. Nicotinamide + H2O <=> Nicotinate + Ammonia (R01268, EC 3.5.1.19). Catalysed by nicotinamidase/pyrazinamidase: A3L23_02713.
* Nicotinate => Nicotinate D-ribonucleotide. Nicotinate D-ribonucleotide + Diphosphate + ADP + Orthophosphate <=> Nicotinate + 5-Phospho-alpha-D-ribose 1-diphosphate + ATP + H2O + H+ (R01724, EC 6.3.4.21). Catalysed by nicotinate phosphoribosyltransferase: pncB1 (A3L23_03576).
* Cob(I)alamin => Cobamide coenzyme. ATP + Cob(I)alamin <=> Triphosphate + Cobamide coenzyme (R01492, EC 2.5.1.17). Catalysed by cob(I)alamin adenosyltransferase: A3L23_03288; cob(I)alamin adenosyltransferase: cobO.
* Pyridoxine <=> Pyridoxine phosphate. ATP + Pyridoxine <=> ADP + Pyridoxine phosphate (R01909, EC 2.7.1.35). Catalysed by pyridoxine kinase: pdxK.
* 3-(4-Hydroxyphenyl)pyruvate => Homogentisate. 3-(4-Hydroxyphenyl)pyruvate + Oxygen <=> Homogentisate + CO2 (R02521, EC 1.13.11.27). Catalysed by 4-hydroxyphenylpyruvate dioxygenase: hpd (A3L23_02248).
* L-Cysteine => [Enzyme]-S-sulfanylcysteine. [Enzyme]-cysteine + L-Cysteine <=> [Enzyme]-S-sulfanylcysteine + L-Alanine (R07460, EC 2.8.1.7). Catalysed by cysteine desulfurase: iscS (A3L23_04755).
* Reduced FMN => Dimethylbenzimidazole. Reduced FMN + Oxygen <=> Dimethylbenzimidazole + D-Erythrose 4-phosphate + H2O (R09083, EC 1.13.11.79). Catalysed by 5,6-dimethylbenzimidazole synthase: bluB_1 (A3L23_02553).
* 7,8-Dihydrobiopterin => Tetrahydrobiopterin. Tetrahydrobiopterin + NADP+ <=> 7,8-Dihydrobiopterin + NADPH + H+ (R11765, EC 1.5.1.3). Catalysed by dihydrofolate reductase: folA.
* THF-polyglutamate <=> THF-polyglutamate. ATP + THF-polyglutamate(n) + L-Glutamate <=> ADP + Orthophosphate + THF-polyglutamate(n+1) (R04241, EC 6.3.2.17). Catalysed by dihydrofolate synthase / folylpolyglutamate synthase: fgs.

## Modules complete in this genome
* Tetrahydrofolate biosynthesis, GTP => THF (M00126)
* Adenine ribonucleotide biosynthesis, IMP => ADP,ATP (M00049)
* Pyrimidine ribonucleotide biosynthesis, UMP => UDP/UTP,CDP/CTP (M00052)
* NAD biosynthesis, aspartate => quinolinate => NAD (M00115)
* Coenzyme A biosynthesis, pantothenate => CoA (M00120)
* Cobalamin biosynthesis, cobyrinate a,c-diamide => cobalamin (M00122)
* Biotin biosynthesis, pimeloyl-ACP/CoA => biotin (M00123)
* Siroheme biosynthesis, glutamyl-tRNA => siroheme (M00846)
* Lipoic acid biosynthesis, plants and bacteria, octanoyl-ACP => dihydrolipoyl-E2/H (M00881)
* Heme biosynthesis, bacteria, glutamyl-tRNA => coproporphyrin III => heme (M00926)
* Pyridoxal phosphate biosynthesis, R5P + glyceraldehyde-3P + glutamine => pyridoxal-P (M00916)
